EMBL GEMs Streptomyces albus DSM 41398: Exchange and demand reactions
Organism: Streptomyces albus DSM 41398
211 reactions.

Boundary reactions, extracellular space, both ways: (S)-Propane-1,2-diol; D-Glucose; H2O; 2',3'-Cyclic AMP; 2',3'-Cyclic CMP; 2',3'-Cyclic GMP; 2',3'-Cyclic UMP; 2-Dehydro-D-gluconate; H+; Bicarbonate; 2 Hydroxymethyl phenol; 2-Phosphoglycolate; L-Leucine; 3'-AMP; 3'-cmp; 3'-GMP; 3 Hydroxyphenylacetic acid; L-alanine-D-glutamate-meso-2,6-diaminoheptanedioate; 3'-UMP; 4-Hydroxybenzaldehyde; 4-Hydroxy-L-threonine; Chloride; L-alanine-D-glutamate-meso-2,6-diaminoheptanedioate-D-alanine; 5-Dehydro-D-gluconate; Dextrin; Starch; L-Arabinose; L Arabinitol; 4-Aminobutanoate; Acetoacetate; Acetaldehyde; Acetate; Choline; Phosphate; R Acetoin; Acetyl-cystine-bimane; Inosine; Ammonium; Adenine; Agmatine; 2-Oxoglutarate; L-Malate; D-Alanyl-D-alanine; L-Asparagine; D-Alanine; L-Threonine; L-Arginine; Allantoin; AMP; Cys-Gly; Maltose; N-Acetyl-D-glucosamine(anhydrous)N-Acetylmuramic acid; D Arabinose; Fe3+; Arbutin; L-Lysine; Ornithine; L-Aspartate; Arsenite; Arsenate; Potassium; L-Proline; Beta-Alanine; Cellobiose; Methanol; Bimane; Butanesulfonate; Butanesulfonate; Butyrate (n-C4:0); Benzoate; Calcium; Choline sulfate; Citrate; Magnesium; Mn2+; Co2+; Zinc; Succinate; Formate; Oxalate; CMP; CO2; L-Carnitine; Cu2+; O2; L-Glutamate; Diacetyl; Deoxyadenosine; DAMP; Decanoate (n-C10:0); DCMP; Deoxycytidine; 2-Dehydro-3-deoxy-D-gluconate; DGMP; Deoxyguanosine; D-Lactate; D-Serine; DTMP; D-Galacturonate; Hexadecenoate (n-C16:1); Ethanolamine; Ethanesulfonate; Ethanesulfonate; Ethanol; H2; Fe2+; Enterochelin; L-Fucose; Fumarate; Sn-Glycero-3-phosphoethanolamine; Sn-Glycero-3-phospho-1-inositol; D-Galactose; D-Glucosamine; Reduced glutathione; D Gluconate; D-Glucarate; D-Glucuronate; Beta-1,3/1,4-glucan (Barley, n=6, Glc beta1->3,4 Glc); Beta-1,3/1,4-glucan (Barley, n=4, Glc beta1->3,4 Glc); Glycerol 3-phosphate; D-Glyceraldehyde; Glycine betaine; Glycerol; GMP; Guanosine; Guanine; Carbonic acid; Hydrogen sulfide; Protoheme; Hexanesulfonate; L-Histidine; 4-Hydroxyphenylacetate; Hydroquinone; Hypoxanthine; Taurine; Isocitrate; Indole 3 acetaldehyde; L-Idonate; L-Isoleucine; IMP; Myo-Inositol; Isethionic acid; Isethionate; Lactose; L-Lactate; Laminaribiose; Laminarin (n=30 repeat units, beta -1,3 glc); Maltoheptaose; D-Mannose 1-phosphate; D-Mannose 6-phosphate.
Boundary reactions, extracellular space, both ways: Two linked disacharide pentapeptide murein units (uncrosslinked, middle of chain); Two disacharide linked murein units, pentapeptide crosslinked tetrapeptide (A2pm->D-ala) (middle of chain); Two disacharide linked murein units, pentapeptide corsslinked tripeptide (A2pm->A2pm) (middle of chain); Three linked disacharide pentapeptide murein units (uncrosslinked, middle of chain); Three disacharide linked murein units (pentapeptide crosslinked tetrapeptide (A2pm->D-ala) tetrapeptide corsslinked tetrapeptide (A2pm->D-ala)) (middle of chain); Two disacharide linked murein units, tetrapeptide corsslinked tetrapeptide (A2pm->D-ala) (middle of chain); Three disacharide linked murein units (tetrapeptide crosslinked tetrapeptide (A2pm->D-ala) & tetrapeptide corsslinked tetrapeptide (A2pm->D-ala)) (middle of chain); Two linked disacharide pentapeptide and tetrapeptide murein units (uncrosslinked, middle of chain); Two linked disacharide tetrapeptide murein units (uncrosslinked, middle of chain); Two linked disacharide tetrapeptide and tripeptide murein units (uncrosslinked, middle of chain); Two linked disacharide pentapeptide and tripeptide murein units (uncrosslinked, middle of chain); L-Methionine; Undecaprenyl-diphospho-N-acetylmuramoyl-(N-acetylglucosamine)-L-ala-D-glu-meso-2,6-diaminopimeloyl-D-ala-D-ala; Undecaprenyl diphosphate; Methanesulfonate; NMN; Nitrite; UMP; N Ribosylnicotinamide C11H15N2O5; Nitrate; Oxaloacetate; Undecaprenyl diphosphate galactose-rhamnose-mannose-abequose-acetyl; Octanoate (n-C8:0); Orotate; Phenylacetaldehyde; Phenylacetic acid; Phthiocerol dimycocerosate A (Mtb); (R)-Pantothenate; Propionate (n-C3:0); L-Prolinylglycine; Pyridoxine; Pyruvate; Sulfate; Urate; L-Valine; Raffinose; Urea; D-Ribose; Salmochelin-S4; Salicin; D-Sorbitol; Shikimate; Sulfur; Sulfoacetate; Sulfoacetate; D-tartrate; L-tartrate; Toluene; Tetradecenoate (n-C14:1); Uracil; Xanthine; Xanthosine 5'-phosphate; Xanthosine; Xylotriose; D-Xylose; Xylobiose; L-Xylulose.
Boundary reactions, cytosol, leaves the system: 4-Hydroxy-benzyl alcohol; 5'-deoxyribose; Lipoate (protein bound); Siroheme.